linoleate biosynthesis I (plants) in an organism or community that the file does not name
Subsystem of ViNE (diCenzo-GC/ViNE_Reconstruction), a genome-scale metabolic model of an organism or community that the file does not name. It holds 18 reactions and 16 genes.

reaction | equation | compartment | EC | gene rule | PMID
RXN-9644 | Leave_ATP[H] + Leave_OLEATE-CPD[H] + Leave_CO-A[H] -> Leave_AMP[H] + Leave_PPI[H] + Leave_OLEOYL-COA[H] | H | - | Leave_MtrunA17Chr1g0194371 or Leave_MtrunA17Chr1g0205711 or Leave_MtrunA17Chr1g0187391 | -
RXN-9670 | Leave_OLEOYL-COA[H] + Leave_Lipids -> Leave_CO-A[H] + Leave_Oleoyl-groups | H | - | - | -
RXN-9669 | Leave_OXYGEN-MOLECULE[H] + Leave_Reduced-flavodoxins[H] + Leave_Oleoyl-groups -> 2 Leave_WATER[H] + Leave_Oxidized-flavodoxins[H] + Leave_Linoleoyl-groups[H] | H | - | Leave_MtrunA17Chr4g0074071 | -
RXN-9644 | Root_ATP[H] + Root_OLEATE-CPD[H] + Root_CO-A[H] -> Root_AMP[H] + Root_PPI[H] + Root_OLEOYL-COA[H] | H | - | Root_MtrunA17Chr1g0194371 or Root_MtrunA17Chr1g0205711 or Root_MtrunA17Chr1g0187391 | -
RXN-9670 | Root_OLEOYL-COA[H] + Root_Lipids -> Root_CO-A[H] + Root_Oleoyl-groups | H | - | - | -
RXN-9669 | Root_OXYGEN-MOLECULE[H] + Root_Reduced-flavodoxins[H] + Root_Oleoyl-groups -> 2 Root_WATER[H] + Root_Oxidized-flavodoxins[H] + Root_Linoleoyl-groups[H] | H | - | Root_MtrunA17Chr4g0074071 | -
RXN-9644 | NoduleI_ATP[H] + NoduleI_CO-A[H] + NoduleI_OLEATE-CPD[H] -> NoduleI_AMP[H] + NoduleI_OLEOYL-COA[H] + NoduleI_PPI[H] | H | - | NoduleI_MtrunA17Chr1g0205711 | -
RXN-9670 | NoduleI_OLEOYL-COA[H] + NoduleI_Lipids -> NoduleI_CO-A[H] + NoduleI_Oleoyl-groups | H | - | - | -
RXN-9669 | NoduleI_OXYGEN-MOLECULE[H] + NoduleI_Reduced-flavodoxins[H] + NoduleI_Oleoyl-groups -> 2 NoduleI_WATER[H] + NoduleI_Oxidized-flavodoxins[H] + NoduleI_Linoleoyl-groups[H] | H | - | NoduleI_MtrunA17Chr4g0074071 | -
RXN-9644 | NoduleIId_ATP[H] + NoduleIId_CO-A[H] + NoduleIId_OLEATE-CPD[H] -> NoduleIId_AMP[H] + NoduleIId_OLEOYL-COA[H] + NoduleIId_PPI[H] | H | - | NoduleIId_MtrunA17Chr1g0205711 | -
RXN-9670 | NoduleIId_OLEOYL-COA[H] + NoduleIId_Lipids -> NoduleIId_CO-A[H] + NoduleIId_Oleoyl-groups | H | - | - | -
RXN-9669 | NoduleIId_OXYGEN-MOLECULE[H] + NoduleIId_Reduced-flavodoxins[H] + NoduleIId_Oleoyl-groups -> 2 NoduleIId_WATER[H] + NoduleIId_Oxidized-flavodoxins[H] + NoduleIId_Linoleoyl-groups[H] | H | - | NoduleIId_MtrunA17Chr4g0074071 | -
RXN-9644 | NoduleIIp_ATP[H] + NoduleIIp_CO-A[H] + NoduleIIp_OLEATE-CPD[H] -> NoduleIIp_AMP[H] + NoduleIIp_OLEOYL-COA[H] + NoduleIIp_PPI[H] | H | - | NoduleIIp_MtrunA17Chr1g0205711 | -
RXN-9670 | NoduleIIp_OLEOYL-COA[H] + NoduleIIp_Lipids -> NoduleIIp_CO-A[H] + NoduleIIp_Oleoyl-groups | H | - | - | -
RXN-9669 | NoduleIIp_OXYGEN-MOLECULE[H] + NoduleIIp_Reduced-flavodoxins[H] + NoduleIIp_Oleoyl-groups -> 2 NoduleIIp_WATER[H] + NoduleIIp_Oxidized-flavodoxins[H] + NoduleIIp_Linoleoyl-groups[H] | H | - | NoduleIIp_MtrunA17Chr4g0074071 | -
RXN-9644 | NoduleIZ_ATP[H] + NoduleIZ_CO-A[H] + NoduleIZ_OLEATE-CPD[H] -> NoduleIZ_AMP[H] + NoduleIZ_OLEOYL-COA[H] + NoduleIZ_PPI[H] | H | - | NoduleIZ_MtrunA17Chr1g0205711 | -
RXN-9670 | NoduleIZ_OLEOYL-COA[H] + NoduleIZ_Lipids -> NoduleIZ_CO-A[H] + NoduleIZ_Oleoyl-groups | H | - | - | -
RXN-9669 | NoduleIZ_OXYGEN-MOLECULE[H] + NoduleIZ_Reduced-flavodoxins[H] + NoduleIZ_Oleoyl-groups -> 2 NoduleIZ_WATER[H] + NoduleIZ_Oxidized-flavodoxins[H] + NoduleIZ_Linoleoyl-groups[H] | H | - | NoduleIZ_MtrunA17Chr4g0074071 | -